Ether lipid metabolism - Shigella flexneri 2003036
KEGG pathway sfn00565
Organism: Shigella flexneri 2003036 (Prokaryotes > Bacteria > Enterobacteria > Shigella)
Derived from the reference map by orthology, which does not show that the pathway is active here.
Class: Metabolism > Lipid metabolism

Reactions:
O-1-Alk-1-enyl-2-acyl-sn-glycero-3-phosphoethanolamine => 1-(1-Alkenyl)-sn-glycero-3-phosphoethanolamine. O-1-Alk-1-enyl-2-acyl-sn-glycero-3-phosphoethanolamine + H2O <=> 1-(1-Alkenyl)-sn-glycero-3-phosphoethanolamine + Carboxylate (R07379, EC 3.1.1.4). Catalysed by phospholipase A1/A2: SFy_5563.
1-Radyl-2-acyl-sn-glycero-3-phosphocholine => 1-Organyl-2-lyso-sn-glycero-3-phosphocholine. 1-Radyl-2-acyl-sn-glycero-3-phosphocholine + H2O <=> 1-Organyl-2-lyso-sn-glycero-3-phosphocholine + Carboxylate (R07387, EC 3.1.1.4). Catalysed by phospholipase A1/A2: SFy_5563.
